Pathway: Methane metabolism - Xanthomonas oryzae pv. oryzae KACC 10331
KEGG pathway xoo00680
Organism: Xanthomonas oryzae pv. oryzae KACC 10331 (Prokaryotes > Bacteria > other Gammaproteobacteria > Xanthomonas)
Derived from the reference map by orthology, which does not show that the pathway is active here.
Class: Metabolism > Energy metabolism

Methane is metabolized principally by methanotrophs and methanogens in the global carbon cycle. Methanotrophs consume methane as the only source of carbon, while methanogens produce methane as a metabolic byproduct. Methylotrophs, which are microorganisms that can obtain energy for growth by oxidizing one-carbon compounds, such as methanol and methane, are situated between methanotrophs and methanogens. Methanogens can obtain energy for growth by converting a limited number of substrates to methane under anaerobic conditions. Three types of methanogenic pathways are known: CO2 to methane, methanol to methane, and acetate to methane. Methanogens use 2-mercaptoethanesulfonate (CoM; coenzyme M) as the terminal methyl carrier in methanogenesis and have four enzymes for CoM biosynthesis. Coenzyme B-Coenzyme M heterodisulfide reductase (Hdr), requiring for the final reaction steps of methanogenic pathway, is divided into two types: cytoplasmic HdrABC in most methanogens and membrane-bound HdrED in Methanosarcina species. In methanotrophs and methyltrophs methane is oxidized to form formaldehyde, which is at the diverging point for further oxidation to CO2 for energy source and assimilation for biosynthesis. There are three pathways that convert formaldehyde to C2 or C3 compounds: serine pathway, ribulose monophosphate pathway, and xylulose monophosphate pathway. The first two pathways are found in prokaryotes and the third is found in yeast. As a special case of methylotrophs, various amines can be used as carbon sources in trimethylamine metabolism.

Serine biosynthesis, glycerate-3P => serine (module M00020, partly present)
Step 1: 3-Phospho-D-glycerate => 3-Phosphonooxypyruvate. 3-Phospho-D-glycerate + NAD+ <=> 3-Phosphonooxypyruvate + NADH + H+ (R01513, EC 1.1.1.95). Catalysed by D-3-phosphoglycerate dehydrogenase / 2-oxoglutarate reductase: serA (XOO2143), serA (XOO4585).
Step 2: 3-Phosphonooxypyruvate => O-Phospho-L-serine. O-Phospho-L-serine + 2-Oxoglutarate <=> 3-Phosphonooxypyruvate + L-Glutamate (R04173, EC 2.6.1.52). Catalysed by phosphoserine aminotransferase: serC (XOO2388).
Step 3: O-Phospho-L-serine => L-Serine. Reaction R00582. No gene is listed for this step.

Further reactions
  Glycine => L-Serine. 5,10-Methylenetetrahydrofolate + Glycine + H2O <=> Tetrahydrofolate + L-Serine (R00945, EC 2.1.2.1). Catalysed by glycine hydroxymethyltransferase: glyA (XOO3860).
  2-Phospho-D-glycerate <=> Phosphoenolpyruvate. 2-Phospho-D-glycerate <=> Phosphoenolpyruvate + H2O (R00658, EC 4.2.1.11). Catalysed by enolase 1/2/3: eno (XOO2963).
  Phosphoenolpyruvate => Oxaloacetate. Orthophosphate + Oxaloacetate <=> H2O + Phosphoenolpyruvate + CO2 (R00345, EC 4.1.1.31). Catalysed by phosphoenolpyruvate carboxylase: ppc (XOO3796).
  Oxaloacetate => (S)-Malate. (S)-Malate + NAD+ <=> Oxaloacetate + NADH + H+ (R00342, EC 1.1.1.37). Catalysed by malate dehydrogenase: mdh (XOO0971).
  Acetate <=> Acetyl-CoA. ATP + Acetate + CoA <=> AMP + Diphosphate + Acetyl-CoA (R00235, EC 6.2.1.1). Catalysed by acetyl-CoA synthetase: acs (XOO4544).
  (2R)-3-Sulfolactate => 3-Sulfopyruvate. (2R)-3-Sulfolactate + NAD+ <=> 3-Sulfopyruvate + NADH + H+ (R07136, EC 1.1.1.37). Catalysed by malate dehydrogenase: mdh.
  Glycerone phosphate <=> D-Fructose 1,6-bisphosphate. D-Fructose 1,6-bisphosphate <=> Glycerone phosphate + D-Glyceraldehyde 3-phosphate (R01068, EC 4.1.2.13). Catalysed by fructose-bisphosphate aldolase, class I: XOO3412.
  D-Fructose 1,6-bisphosphate => D-Fructose 6-phosphate. D-Fructose 1,6-bisphosphate + H2O <=> D-Fructose 6-phosphate + Orthophosphate (R00762, EC 3.1.3.11). Catalysed by fructose-1,6-bisphosphatase I: cbbFC (XOO0015).
  D-Fructose 6-phosphate => D-Fructose 1,6-bisphosphate. ATP + D-Fructose 6-phosphate <=> ADP + D-Fructose 1,6-bisphosphate (R00756, EC 2.7.1.11). Catalysed by ATP-dependent phosphofructokinase / diphosphate-dependent phosphofructokinase: pfkA (XOO0962).
  L-Serine => 5,10-Methylenetetrahydromethanopterin. L-Serine + 5,6,7,8-Tetrahydromethanopterin <=> 5,10-Methylenetetrahydromethanopterin + Glycine + H2O (R09099, EC 2.1.2.1). Catalysed by glycine hydroxymethyltransferase: glyA.
  2-Phospho-D-glycerate <=> 3-Phospho-D-glycerate (R01518, EC 5.4.2.11). Catalysed by 2,3-bisphosphoglycerate-dependent phosphoglycerate mutase: gpm (XOO1460).
  Pyruvate => Phosphoenolpyruvate. ATP + Pyruvate + H2O <=> AMP + Phosphoenolpyruvate + Orthophosphate (R00199, EC 2.7.9.2). Catalysed by pyruvate, water dikinase: ppsA (XOO2211).
  S-(Hydroxymethyl)glutathione => S-Formylglutathione. S-(Hydroxymethyl)glutathione + NAD+ <=> S-Formylglutathione + NADH + H+ (R06983, EC 1.1.1.284). Catalysed by S-(hydroxymethyl)glutathione dehydrogenase / alcohol dehydrogenase: AdhC (XOO3867).
  S-Formylglutathione => Formate. S-Formylglutathione + H2O <=> Formate + Glutathione (R00527, EC 3.1.2.12). Catalysed by S-formylglutathione hydrolase: XOO3866.
